Burkholderia.gladioli_16_model (LanCong07/maize): Pentose phosphate pathway
Organism: Burkholderia gladioli
8 reactions and 3 genes.
The model file names no subsystems; reactions are grouped by the subsystem or pathway that their identifiers have in BiGG, VMH, KEGG or MetaCyc, so a group may be only a fragment of its pathway.

1. 2-dehydro-3-deoxy-phosphogluconate aldolase, EC 4.1.2.14, 4.1.2.55
   2-Dehydro-3-deoxy-D-gluconate 6-phosphate => Glyceraldehyde 3-phosphate + Pyruvate  (cytosol)

2. Transaldolase, EC 2.2.1.2
   Glyceraldehyde 3-phosphate + Sedoheptulose 7-phosphate <=> D-Erythrose 4-phosphate + D-Fructose 6-phosphate  (cytosol)

3. Sedoheptulose 1,7-bisphosphate D-glyceraldehyde-3-phosphate-lyase, EC 4.1.2.13
   Sedoheptulose 1,7-bisphosphate <=> Dihydroxyacetone phosphate + D-Erythrose 4-phosphate  (cytosol)
   Genes: bin1_fa_85

4. Transketolase, EC 2.2.1.1
   D-Erythrose 4-phosphate + D-Xylulose 5-phosphate <=> D-Fructose 6-phosphate + Glyceraldehyde 3-phosphate  (cytosol)
   Genes: bin1_fa_46 or bin1_fa_5

5. Transketolase, EC 2.2.1.1
   Alpha-D-Ribose 5-phosphate + D-Xylulose 5-phosphate <=> Glyceraldehyde 3-phosphate + Sedoheptulose 7-phosphate  (cytosol)
   Genes: bin1_fa_46 or bin1_fa_5

6. Ribulose 5-phosphate 3-epimerase, EC 5.1.3.1
   D-Ribulose 5-phosphate <=> D-Xylulose 5-phosphate  (cytosol)

7. Phosphoketolase (xylulose-5-phosphate utilizing)
   Phosphate + D-Xylulose 5-phosphate => Acetyl phosphate + Glyceraldehyde 3-phosphate + H2O  (cytosol)

8. Sedoheptulose-bisphosphatase, EC 3.1.3.11, 3.1.3.37
   H2O + Sedoheptulose 1,7-bisphosphate => Phosphate + Sedoheptulose 7-phosphate  (cytosol)

Genes: bin1_fa_85, bin1_fa_46, bin1_fa_5